Purine metabolism - Sphingomonas sp. LK11
KEGG pathway splk00230
Organism: Sphingomonas sp. LK11 (Prokaryotes > Bacteria > Alphaproteobacteria > Sphingomonas)
The steps and any description are KEGG's general ones. This genome's genes are matched to them by orthology.
Class: Metabolism > Nucleotide metabolism

De novo purine biosynthesis, PRPP + glutamine => IMP (module M00048, complete in this genome):
(1) 5-Phospho-alpha-D-ribose 1-diphosphate + L-Glutamine => 5-Phosphoribosylamine. 5-Phosphoribosylamine + Diphosphate + L-Glutamate <=> L-Glutamine + 5-Phospho-alpha-D-ribose 1-diphosphate + H2O (R01072, EC 2.4.2.14). Catalysed by amidophosphoribosyltransferase: AV944_08745.
(2) 5-Phosphoribosylamine => 5'-Phosphoribosylglycinamide. ATP + 5-Phosphoribosylamine + Glycine <=> ADP + Orthophosphate + 5'-Phosphoribosylglycinamide (R04144, EC 6.3.4.13). Catalysed by phosphoribosylamine---glycine ligase: AV944_03820.
(3) 5'-Phosphoribosylglycinamide => 5'-Phosphoribosyl-N-formylglycinamide. 10-Formyltetrahydrofolate + 5'-Phosphoribosylglycinamide <=> Tetrahydrofolate + 5'-Phosphoribosyl-N-formylglycinamide (R04325, EC 2.1.2.2). Catalysed by phosphoribosylglycinamide formyltransferase 1: AV944_11380.
(4) 5'-Phosphoribosyl-N-formylglycinamide => 2-(Formamido)-N1-(5'-phosphoribosyl)acetamidine. ATP + 5'-Phosphoribosyl-N-formylglycinamide + L-Glutamine + H2O <=> ADP + Orthophosphate + 2-(Formamido)-N1-(5'-phosphoribosyl)acetamidine + L-Glutamate (R04463, EC 6.3.5.3). Catalysed by phosphoribosylformylglycinamidine synthase subunit PurS: AV944_05445; phosphoribosylformylglycinamidine synthase subunit PurQ / glutaminase: AV944_05440; phosphoribosylformylglycinamidine synthase subunit PurL: AV944_10370.
(5) 2-(Formamido)-N1-(5'-phosphoribosyl)acetamidine => Aminoimidazole ribotide. ATP + 2-(Formamido)-N1-(5'-phosphoribosyl)acetamidine <=> ADP + Orthophosphate + Aminoimidazole ribotide (R04208, EC 6.3.3.1). Catalysed by phosphoribosylformylglycinamidine cyclo-ligase: AV944_11375.
(6) Aminoimidazole ribotide => 5-Carboxyamino-1-(5-phospho-D-ribosyl)imidazole. ATP + Aminoimidazole ribotide + HCO3- <=> ADP + Orthophosphate + 5-Carboxyamino-1-(5-phospho-D-ribosyl)imidazole (R07404, EC 6.3.4.18). Catalysed by 5-(carboxyamino)imidazole ribonucleotide synthase: AV944_03885.
(7) 5-Carboxyamino-1-(5-phospho-D-ribosyl)imidazole <=> 1-(5-Phospho-D-ribosyl)-5-amino-4-imidazolecarboxylate (R07405, EC 5.4.99.18). Catalysed by 5-(carboxyamino)imidazole ribonucleotide mutase: purE (AV944_03890).
(8) 1-(5-Phospho-D-ribosyl)-5-amino-4-imidazolecarboxylate <=> 1-(5'-Phosphoribosyl)-5-amino-4-(N-succinocarboxamide)-imidazole. ATP + 1-(5-Phospho-D-ribosyl)-5-amino-4-imidazolecarboxylate + L-Aspartate <=> ADP + Orthophosphate + 1-(5'-Phosphoribosyl)-5-amino-4-(N-succinocarboxamide)-imidazole (R04591, EC 6.3.2.6). Catalysed by phosphoribosylaminoimidazole-succinocarboxamide synthase: AV944_05450.
(9) 1-(5'-Phosphoribosyl)-5-amino-4-(N-succinocarboxamide)-imidazole <=> 1-(5'-Phosphoribosyl)-5-amino-4-imidazolecarboxamide. 1-(5'-Phosphoribosyl)-5-amino-4-(N-succinocarboxamide)-imidazole <=> Fumarate + 1-(5'-Phosphoribosyl)-5-amino-4-imidazolecarboxamide (R04559, EC 4.3.2.2). Catalysed by adenylosuccinate lyase: AV944_15185.
(10) 1-(5'-Phosphoribosyl)-5-amino-4-imidazolecarboxamide => 1-(5'-Phosphoribosyl)-5-formamido-4-imidazolecarboxamide. 10-Formyltetrahydrofolate + 1-(5'-Phosphoribosyl)-5-amino-4-imidazolecarboxamide <=> Tetrahydrofolate + 1-(5'-Phosphoribosyl)-5-formamido-4-imidazolecarboxamide (R04560, EC 2.1.2.3). Catalysed by phosphoribosylaminoimidazolecarboxamide formyltransferase / IMP cyclohydrolase: purH (AV944_02690).
(11) 1-(5'-Phosphoribosyl)-5-formamido-4-imidazolecarboxamide <=> IMP. IMP + H2O <=> 1-(5'-Phosphoribosyl)-5-formamido-4-imidazolecarboxamide (R01127, EC 3.5.4.10). Catalysed by phosphoribosylaminoimidazolecarboxamide formyltransferase / IMP cyclohydrolase: purH.

Adenine ribonucleotide degradation, AMP => Urate (module M00958, complete in this genome):
(1) AMP => IMP. Reaction R00181. No gene is listed for this step.
(2) IMP => Inosine. IMP + H2O <=> Inosine + Orthophosphate (R01126, EC 3.1.3.5). Catalysed by 5'/3'-nucleotidase: AV944_12465.
(3) From the substrate of step 1: AMP => Adenosine. AMP + H2O <=> Adenosine + Orthophosphate (R00183, EC 3.1.3.5). Catalysed by 5'/3'-nucleotidase: AV944_12465.
(4) Adenosine => Inosine. Adenosine + H2O <=> Inosine + Ammonia (R01560, EC 3.5.4.4). Catalysed by purine-nucleoside/S-methyl-5'-thioadenosine phosphorylase / adenosine deaminase: AV944_03735.
(5) Inosine <=> Hypoxanthine. Inosine + Orthophosphate <=> Hypoxanthine + alpha-D-Ribose 1-phosphate (R01863, EC 2.4.2.1). Catalysed by purine-nucleoside/S-methyl-5'-thioadenosine phosphorylase / adenosine deaminase: AV944_03735.
(6) Hypoxanthine => Xanthine. Hypoxanthine + NAD+ + H2O <=> Xanthine + NADH + H+ (R01768, EC 1.17.1.4). Catalysed by xanthine dehydrogenase YagR molybdenum-binding subunit: AV944_08320, AV944_16275; xanthine dehydrogenase YagS FAD-binding subunit: AV944_08325; xanthine dehydrogenase YagT iron-sulfur-binding subunit: AV944_08330, AV944_16265.
(7) Xanthine => Urate. Xanthine + NAD+ + H2O <=> Urate + NADH + H+ (R02103, EC 1.17.1.4). Catalysed by xanthine dehydrogenase YagR molybdenum-binding subunit: AV944_08320, AV944_16275; xanthine dehydrogenase YagS FAD-binding subunit: AV944_08325; xanthine dehydrogenase YagT iron-sulfur-binding subunit: AV944_08330, AV944_16265.

Guanine ribonucleotide biosynthesis, IMP => GDP,GTP (module M00050, complete in this genome):
(1) IMP => Xanthosine 5'-phosphate. IMP + NAD+ + H2O <=> Xanthosine 5'-phosphate + NADH + H+ (R01130, EC 1.1.1.205). Catalysed by IMP dehydrogenase: AV944_11445.
(2) Xanthosine 5'-phosphate => GMP. ATP + Xanthosine 5'-phosphate + Ammonia <=> AMP + Diphosphate + GMP (R01230, EC 6.3.5.2). Catalysed by GMP synthase (glutamine-hydrolysing): guaA (AV944_05405), AV944_10335. Alternatively: ATP + Xanthosine 5'-phosphate + L-Glutamine + H2O <=> AMP + Diphosphate + GMP + L-Glutamate (R01231, EC 6.3.5.2). Catalysed by GMP synthase (glutamine-hydrolysing): guaA, AV944_10335.
(3) GMP <=> GDP. ATP + GMP <=> ADP + GDP (R00332, EC 2.7.4.8). Catalysed by guanylate kinase: AV944_15320.
(4) GDP <=> GTP. ATP + GDP <=> ADP + GTP (R00330, EC 2.7.4.6). Catalysed by nucleoside-diphosphate kinase: ndk (AV944_11400).

Adenine ribonucleotide biosynthesis, IMP => ADP,ATP (module M00049, complete in this genome):
(1) IMP => N6-(1,2-Dicarboxyethyl)-AMP. GTP + IMP + L-Aspartate <=> GDP + Orthophosphate + N6-(1,2-Dicarboxyethyl)-AMP (R01135, EC 6.3.4.4). Catalysed by adenylosuccinate synthase: AV944_04640.
(2) N6-(1,2-Dicarboxyethyl)-AMP => AMP. N6-(1,2-Dicarboxyethyl)-AMP <=> Fumarate + AMP (R01083, EC 4.3.2.2). Catalysed by adenylosuccinate lyase: AV944_15185.
(3) AMP <=> ADP. ATP + AMP <=> 2 ADP (R00127, EC 2.7.4.3). Catalysed by adenylate kinase: AV944_04985.
(4) ADP <=> ATP. ATP + NDP <=> ADP + Nucleoside triphosphate (R00331, EC 2.7.4.6). Catalysed by nucleoside-diphosphate kinase: ndk.

Deoxyribonucleotide biosynthesis, ADP/GDP/CDP/UDP => dATP/dGTP/dCTP/dUTP (module M00053, complete in this genome):
(1) ADP => dADP. dADP + Thioredoxin disulfide + H2O <=> Thioredoxin + ADP (R02017, EC 1.17.4.1). Catalysed by ribonucleoside-diphosphate reductase alpha chain: AV944_16800; ribonucleoside-diphosphate reductase beta chain: AV944_16820.
(2) dADP <=> dATP. ATP + dADP <=> ADP + dATP (R01137, EC 2.7.4.6). Catalysed by nucleoside-diphosphate kinase: ndk.
(3) New starting compound: GDP => dGDP. dGDP + Thioredoxin disulfide + H2O <=> GDP + Thioredoxin (R02019, EC 1.17.4.1). Catalysed by ribonucleoside-diphosphate reductase alpha chain: AV944_16800; ribonucleoside-diphosphate reductase beta chain: AV944_16820.
(4) dGDP <=> dGTP. ATP + dGDP <=> ADP + dGTP (R01857, EC 2.7.4.6). Catalysed by nucleoside-diphosphate kinase: ndk.
(5) New starting compound: CDP => dCDP. dCDP + Thioredoxin disulfide + H2O <=> Thioredoxin + CDP (R02024, EC 1.17.4.1). Catalysed by ribonucleoside-diphosphate reductase alpha chain: AV944_16800; ribonucleoside-diphosphate reductase beta chain: AV944_16820.
(6) dCDP => dCTP. ATP + dCDP <=> ADP + dCTP (R02326, EC 2.7.4.6). Catalysed by nucleoside-diphosphate kinase: ndk.
(7) New starting compound: UDP => dUDP. dUDP + Thioredoxin disulfide + H2O <=> Thioredoxin + UDP (R02018, EC 1.17.4.1). Catalysed by ribonucleoside-diphosphate reductase alpha chain: AV944_16800; ribonucleoside-diphosphate reductase beta chain: AV944_16820.
(8) dUDP => dUTP. ATP + dUDP <=> ADP + dUTP (R02331, EC 2.7.4.6). Catalysed by nucleoside-diphosphate kinase: ndk.

Guanine ribonucleotide degradation, GMP => Urate (module M00959, partly present):
(1) GMP => Guanosine. GMP + H2O <=> Guanosine + Orthophosphate (R01227, EC 3.1.3.5). Catalysed by 5'/3'-nucleotidase: AV944_12465.
(2) Guanosine <=> Guanine. Guanosine + Orthophosphate <=> Guanine + alpha-D-Ribose 1-phosphate (R02147, EC 2.4.2.1). Catalysed by purine-nucleoside/S-methyl-5'-thioadenosine phosphorylase / adenosine deaminase: AV944_03735.
(3) Guanine => Xanthine. Reaction R01676. No gene is listed for this step.
(4) Xanthine => Urate. Reaction R02103 (AV944_08320, AV944_16275, AV944_08325, AV944_08330, AV944_16265), as in step 7 of module M00958.

Further reactions:
* D-Ribose 5-phosphate => 5-Phospho-alpha-D-ribose 1-diphosphate. ATP + D-Ribose 5-phosphate <=> AMP + 5-Phospho-alpha-D-ribose 1-diphosphate (R01049, EC 2.7.6.1). Catalysed by ribose-phosphate pyrophosphokinase: AV944_02090.
* 1-(5'-Phosphoribosyl)-5-amino-4-imidazolecarboxamide <=> 5-Amino-4-imidazolecarboxyamide. 1-(5'-Phosphoribosyl)-5-amino-4-imidazolecarboxamide + Diphosphate <=> 5-Amino-4-imidazolecarboxyamide + 5-Phospho-alpha-D-ribose 1-diphosphate (R04378, EC 2.4.2.7). Catalysed by adenine phosphoribosyltransferase: AV944_15825.
* AMP => Adenine. AMP + H2O <=> Adenine + D-Ribose 5-phosphate (R00182, EC 3.2.2.4). Catalysed by AMP nucleosidase: AV944_12640.
* dAMP <=> dADP. ATP + dAMP <=> ADP + dADP (R01547, EC 2.7.4.3). Catalysed by adenylate kinase: AV944_04985.
* dAMP <=> Deoxyadenosine. dAMP + H2O <=> Deoxyadenosine + Orthophosphate (R02088, EC 3.1.3.5). Catalysed by 5'/3'-nucleotidase: AV944_12465.
* AMP <=> Adenine. AMP + Diphosphate <=> Adenine + 5-Phospho-alpha-D-ribose 1-diphosphate (R00190, EC 2.4.2.7). Catalysed by adenine phosphoribosyltransferase: AV944_15825.
* Adenosine <=> Adenine. Adenosine + Orthophosphate <=> Adenine + alpha-D-Ribose 1-phosphate (R01561, EC 2.4.2.1). Catalysed by purine-nucleoside/S-methyl-5'-thioadenosine phosphorylase / adenosine deaminase: AV944_03735.
* Xanthosine 5'-phosphate => Xanthosine. Xanthosine 5'-phosphate + H2O <=> Xanthosine + Orthophosphate (R02719, EC 3.1.3.5). Catalysed by 5'/3'-nucleotidase: AV944_12465.
* ATP => AMP. ATP + H2O <=> AMP + Diphosphate (R00087, EC 3.6.1.9). Catalysed by nucleoside triphosphate diphosphatase: mazG (AV944_11270).
* 3',5'-Cyclic AMP => AMP. 3',5'-Cyclic AMP + H2O <=> AMP (R00191, EC 3.1.4.53). Catalysed by 3',5'-cyclic-AMP phosphodiesterase: AV944_04470.
* dGTP => dGMP. dGTP + H2O <=> dGMP + Diphosphate (R01855, EC 3.6.1.-). Catalysed by XTP/dITP diphosphohydrolase: AV944_15245.
* dGMP <=> Deoxyguanosine. dGMP + H2O <=> Deoxyguanosine + Orthophosphate (R01968, EC 3.1.3.5). Catalysed by 5'/3'-nucleotidase: AV944_12465.
* dGMP <=> dGDP. ATP + dGMP <=> ADP + dGDP (R02090, EC 2.7.4.8). Catalysed by guanylate kinase: AV944_15320.
* N6-Succino-2-amino-2'-deoxyadenylate => dZMP. N6-Succino-2-amino-2'-deoxyadenylate <=> dZMP + Fumarate (R12851, EC 4.3.2.2). Catalysed by adenylosuccinate lyase: AV944_15185.
* dZMP => dZDP. dZMP + ATP <=> dZDP + ADP (R12852, EC 2.7.4.8). Catalysed by guanylate kinase: AV944_15320.
* dZDP => dZTP. dZDP + ATP <=> dZTP + ADP (R12853, EC 2.7.4.6). Catalysed by nucleoside-diphosphate kinase: ndk.
* dGTP => Deoxyguanosine. dGTP + H2O <=> Deoxyguanosine + Triphosphate (R01856, EC 3.1.5.1). Catalysed by dGTPase: AV944_14395.
* GTP => GMP. GTP + H2O <=> GMP + Diphosphate (R00426, EC 3.6.1.9). Catalysed by nucleoside triphosphate diphosphatase: mazG.
* GTP => Guanosine 3'-diphosphate 5'-triphosphate. ATP + GTP <=> AMP + Guanosine 3'-diphosphate 5'-triphosphate (R00429, EC 2.7.6.5). Catalysed by GTP diphosphokinase / guanosine-3',5'-bis(diphosphate) 3'-diphosphatase: AV944_03405.
* Guanosine 3'-diphosphate 5'-triphosphate <=> Guanosine 3',5'-bis(diphosphate). Guanosine 3'-diphosphate 5'-triphosphate + H2O <=> Guanosine 3',5'-bis(diphosphate) + Orthophosphate (R03409, EC 3.6.1.11, 3.6.1.40). Catalysed by exopolyphosphatase / guanosine-5'-triphosphate,3'-diphosphate pyrophosphatase: AV944_01570, AV944_11355.
* Guanosine 3',5'-bis(diphosphate) <=> GDP. Guanosine 3',5'-bis(diphosphate) + H2O <=> GDP + Diphosphate (R00336, EC 3.1.7.2). Catalysed by GTP diphosphokinase / guanosine-3',5'-bis(diphosphate) 3'-diphosphatase: AV944_03405.
* IDP <=> ITP. ATP + IDP <=> ADP + ITP (R00722, EC 2.7.4.6). Catalysed by nucleoside-diphosphate kinase: ndk.
* ITP => IMP. ITP + H2O <=> IMP + Diphosphate (R00720, EC 3.6.1.66). Catalysed by XTP/dITP diphosphohydrolase: AV944_15245; nucleoside triphosphate diphosphatase: mazG.
* ADP-ribose => D-Ribose 5-phosphate. ADP-ribose + H2O <=> AMP + D-Ribose 5-phosphate (R01054, EC 3.6.1.13, 3.6.1.-). Catalysed by ADP-ribose diphosphatase: AV944_00055.
* alpha-D-Ribose 1-phosphate <=> D-Ribose 5-phosphate (R01057, EC 5.4.2.2). Catalysed by phosphoglucomutase: AV944_17260.
* XTP => Xanthosine 5'-phosphate. XTP + H2O <=> Xanthosine 5'-phosphate + Diphosphate (R02720, EC 3.6.1.66). Catalysed by XTP/dITP diphosphohydrolase: AV944_15245.
* dIDP <=> dITP. ATP + dIDP <=> ADP + dITP (R03530, EC 2.7.4.6). Catalysed by nucleoside-diphosphate kinase: ndk.
* dITP => 2'-Deoxyinosine 5'-phosphate. dITP + H2O <=> 2'-Deoxyinosine 5'-phosphate + Diphosphate (R03531, EC 3.6.1.66). Catalysed by XTP/dITP diphosphohydrolase: AV944_15245.
* 3'-AMP => Adenosine. 3'-AMP + H2O <=> Adenosine + Orthophosphate (R01562, EC 3.1.3.6). Catalysed by 5'/3'-nucleotidase: AV944_12465.
* Guanosine 3'-phosphate => Guanosine. Guanosine 3'-phosphate + H2O <=> Guanosine + Orthophosphate (R02148, EC 3.1.3.6). Catalysed by 5'/3'-nucleotidase: AV944_12465.
* Sulfate => Adenylyl sulfate. ATP + Sulfate <=> Diphosphate + Adenylyl sulfate (R00529, EC 2.7.7.4). Catalysed by sulfate adenylyltransferase subunit 2: AV944_11840.

Modules complete in this genome:
* De novo purine biosynthesis, PRPP + glutamine => IMP (M00048)
* Adenine ribonucleotide biosynthesis, IMP => ADP,ATP (M00049)
* Guanine ribonucleotide biosynthesis, IMP => GDP,GTP (M00050)
* Deoxyribonucleotide biosynthesis, ADP/GDP/CDP/UDP => dATP/dGTP/dCTP/dUTP (M00053)
* PRPP biosynthesis, ribose-5P => PRPP (M00005)
* Adenine ribonucleotide degradation, AMP => Urate (M00958)
